Flavonoid, isoflavonoid, and polyphenol metabolism in Escherichia coli EC1866
Subsystem of AGORA2 Escherichia coli EC1866, a genome-scale metabolic model of Escherichia coli EC1866, version 2.01. It holds 24 reactions and 21 genes.

- S-Adenosyl-L-methionine + zymosterol <=> S-Adenosyl-L-homocysteine + Fecosterol + H+ in the cytosol. S-Adenosyl-L-methionine:zymosterol C-methyltransferase, encoded by WP_000816232.1 or ECEC1866_RS09210.
- S-Adenosyl-L-methionine + Cycloartenol <=> 24-Methylenecycloartanol + S-Adenosyl-L-homocysteine + H+ in the cytosol. S-Adenosyl-L-methionine: Cycloartenol Methyltransferase, encoded by WP_000816232.1 or ECEC1866_RS09210.
- Protein N6,N6-dimethyl-L-lysine + S-Adenosyl-L-methionine <=> Protein N6,N6,N6-trimethyl-L-lysine + S-Adenosyl-L-homocysteine in the cytosol. S-Adenosyl-L-methionine:cytochrome-c-L-lysine N6-methyltransferase, encoded by ECEC1866_RS12440.
- S-Adenosyl-L-methionine + Calmodulin L-lysine <=> S-Adenosyl-L-homocysteine + Calmodulin N6-methyl-L-lysine + H+ in the cytosol. S-Adenosyl-L-methionine:calmodulin-L-lysine N6-methyltransferase, encoded by ECEC1866_RS12440.
- 16-Methoxy-2,3-dihydro-3-hydroxytabersonine + S-Adenosyl-L-methionine <=> S-Adenosyl-L-homocysteine + Deacetoxyvindoline + H+ in the cytosol. S-adenosyl-L-methionine:16-methoxy-2,3-dihydro-3-hydroxytabersonine N-methyltransferase, encoded by ECEC1866_RS00725 or WP_000805473.1.
- S-Adenosyl-L-methionine + Apigenin <=> Acacetin + S-Adenosyl-L-homocysteine + H+ in the cytosol. S-Adenosyl-L-methionine:5,7,4-trihydroxyflavone 4-O-methyltransferase, encoded by WP_000098902.1 or ECEC1866_RS16175.
- Caffeoyl-CoA + Pelargonidin 3,5-di-beta-D-glucoside <=> CoA + H+ + Pelargonidin 3-glucoside 5-caffeoylglucoside in the cytosol. hydroxycinnamoyl-CoA:anthocyanidin 3,5-diglucoside 5-O-glucoside-6-O-hydroxycinnamoyltransferase, encoded by ECEC1866_RS04440.
- Caffeoyl-CoA + Delphinidin 3,5-diglucoside <=> CoA + Delphinidin 3-glucoside 5-caffoyl-glucoside + H+ in the cytosol. hydroxycinnamoyl-CoA:anthocyanidin 3,5-diglucoside 5-O-glucoside-6-O-hydroxycinnamoyltransferase, encoded by ECEC1866_RS04440.
- 4-coumaroyl-CoA(4-) + Pelargonidin 3,5-di-beta-D-glucoside <=> Pelargonidin 3-O-beta-D-glucoside 5-O-(6-coumaroyl-beta-D-glucoside) + CoA in the cytosol. hydroxycinnamoyl-CoA:anthocyanidin 3,5-diglucoside 5-O-glucoside-6-O-hydroxycinnamoyltransferase, encoded by ECEC1866_RS04440.
- 4-coumaroyl-CoA(4-) + Delphinidin 3,5-diglucoside <=> Delphinidin 3-O-beta-D-glucoside 5-O-(6-coumaroyl-beta-D-glucoside) + CoA in the cytosol. hydroxycinnamoyl-CoA:anthocyanidin 3,5-diglucoside 5-O-glucoside-6-O-hydroxycinnamoyltransferase, encoded by ECEC1866_RS04440.
- Caffeoyl-CoA + Cyanin <=> Cyanidin 3-glucoside 5-caffeoylglucoside + CoA + H+ in the cytosol. hydroxycinnamoyl-CoA:anthocyanidin 3,5-diglucoside 5-O-glucoside-6-O-hydroxycinnamoyltransferase, encoded by ECEC1866_RS04440.
- 4-coumaroyl-CoA(4-) + Cyanin <=> Cyanidin 3-O-beta-D-glucoside 5-O-(6-coumaroyl-beta-D-glucoside) + CoA in the cytosol. hydroxycinnamoyl-CoA:anthocyanidin 3,5-diglucoside 5-O-glucoside-6-O-hydroxycinnamoyltransferase, encoded by ECEC1866_RS04440.
- Kievitone hydrate <=> H2O + Kievitone in the cytosol. Kievitone-hydrate hydro-lyase, encoded by ECEC1866_RS17980.
- 4-Methylumbelliferyl acetate + H2O <=> Acetate + H+ + Hymecromone in the cytosol. 4-Methylumbelliferyl-acetate acylhydrolase, encoded by ECEC1866_RS23775 or WP_000801803.1.
- anthranilate + Malonyl-CoA <=> CoA + N-Malonylanthranilate in the cytosol. Malonyl-CoA:anthranilate N-malonyltransferase, encoded by ECEC1866_RS00580 or WP_001186649.1.
- NAD+ + (R)-Mandelate <=> Benzoylformate + H+ + NADH in the cytosol. (R)-mandelate:NAD+ 2-oxidoreductase, encoded by WP_000799956.1 or ECEC1866_RS06345.
- H+ + Orsellinate <=> CO2 + Orcinol in the cytosol. Orsellinate carboxy-lyase, encoded by WP_000863205.1.
- O2 + Quercetin <=> 2-Protocatechoylphloroglucinolcarboxylate + carbon monoxide in the cytosol. quercetin:oxygen 2,3-oxidoreductase (decyclizing), encoded by WP_000639806.1.
- H2O + NAD+ + (R)-(+)-Citronellal <=> Citronellate + 2 H+ + NADH in the cytosol. (R)-(+)-Citronellal:NAD+ Oxidoreductase, encoded by WP_000799956.1 or ECEC1866_RS06345.
- H2O + NAD+ + (S)-3,7-Dimethyloct-6-enal <=> Citronellate + 2 H+ + NADH in the cytosol. (S)-(-)-Citronellal:NAD+ Oxidoreductase, encoded by ECEC1866_RS06345 or WP_000799956.1.
- NADP+ + Thiomorpholine 3-carboxylate <=> 3,4-Dehydrothiomorpholine-3-carboxylate + H+ + NADPH in the cytosol. thiomorpholine-3-carboxylate:NADP+ 5,6-oxidoreductase, encoded by ECEC1866_RS21330 or WP_001028088.1.
- NAD+ + Thiomorpholine 3-carboxylate <=> 3,4-Dehydrothiomorpholine-3-carboxylate + H+ + NADH in the cytosol. thiomorpholine-3-carboxylate:NAD+ 5,6-oxidoreductase, encoded by WP_001028088.1 or ECEC1866_RS21330.
- Violaxanthin <=> Neoxanthin in the cytosol. violaxanthin-neoxanthin isomerase (epoxide-opening), encoded by ECEC1866_RS22495 or ECEC1866_RS01400.
- 9-cis-Neoxanthin <=> 9-cis-Violaxanthin in the cytosol. violaxanthin-neoxanthin isomerase (epoxide-opening), encoded by ECEC1866_RS22495 or ECEC1866_RS01400.